Pertussis - Burkholderia ambifaria MC40-6
KEGG pathway bac05133
Organism: Burkholderia ambifaria MC40-6 (Prokaryotes > Bacteria > Betaproteobacteria > Burkholderia)
Genes are placed on KEGG's reference pathway by orthology. The organism may not use every step.
Class: Human Diseases > Infectious disease: bacterial

Interactions and regulation (reference wiring, genes placed by orthology):
Key: -> activation, -| inhibition, => induced expression, =| repressed expression, --- binding, -+- dissociation, ..> indirect effect, -/- lost interaction, ... state change.
Magnesium sulfate is linked to BamMC406_6654 [evgS]/BamMC406_6655 [evgS] (relation type not given)
Nicotinate is linked to BamMC406_6654 [evgS]/BamMC406_6655 [evgS] (relation type not given)
BamMC406_1532 [fimA] group (BamMC406_1532 [fimA], BamMC406_1546 [fimA], BamMC406_1549 [fimA], BamMC406_3031 [fimA], BamMC406_3034 [fimA], BamMC406_6636 [fimA], BamMC406_6650 [fimA], BamMC406_6667 [fimA], BamMC406_6670 [fimA]) is linked to Heparin (relation type not given)
BamMC406_0377 [fhaB]/BamMC406_5361 [fhaB]/BamMC406_6766 [fhaB] is linked to Glycolipid (relation type not given)

Genes:
BamMC406_1532: Fimbrial protein [K07345]
BamMC406_1546: Fimbrial protein [K07345]
BamMC406_1549: fimbrial protein [K07345]
BamMC406_3031: Fimbrial protein [K07345]
BamMC406_3034: Fimbrial protein [K07345]
BamMC406_6636: Fimbrial protein [K07345]
BamMC406_6650: Fimbrial protein [K07345]
BamMC406_6667: Fimbrial protein [K07345]
BamMC406_6670: Fimbrial protein [K07345]
BamMC406_1534: fimbrial biogenesis outer membrane usher protein [K07347]
BamMC406_2341: fimbrial biogenesis outer membrane usher protein [K07347]
BamMC406_3032: fimbrial biogenesis outer membrane usher protein [K07347]
BamMC406_3292: fimbrial biogenesis outer membrane usher protein [K07347]
BamMC406_6638: fimbrial biogenesis outer membrane usher protein [K07347]
BamMC406_6669: fimbrial biogenesis outer membrane usher protein [K07347]
BamMC406_6654: Hpt sensor hybrid histidine kinase [K07679; EC 2.7.13.3]
BamMC406_6655: histidine kinase [K07679; EC 2.7.13.3]
BamMC406_5156: type I secretion membrane fusion protein, HlyD family [K11003]
BamMC406_6771: type I secretion membrane fusion protein, HlyD family [K11003]
BamMC406_5157: type I secretion system ATPase [K11004]
BamMC406_6772: type I secretion system ATPase [K11004]
BamMC406_4579: outer membrane efflux protein [K12340]
BamMC406_5155: outer membrane efflux protein [K12340]
BamMC406_6770: outer membrane efflux protein [K12340]
BamMC406_0377: filamentous haemagglutinin family outer membrane protein [K15125]
BamMC406_5361: filamentous haemagglutinin family outer membrane protein [K15125]
BamMC406_6766: filamentous haemagglutinin family outer membrane protein [K15125]
